Exchange and demand reactions in Pseudoalteromonas translucida KMM 520
Subsystem of KBase model GCF_001465295.1, a genome-scale metabolic model of Pseudoalteromonas translucida KMM 520. It holds 44 reactions.

Boundary reactions, extracellular space, leaves the system: CO2; Vitamin B12r; Butyrate; Glycine; L-Serine; Amylotriose; L-Lysine; Hg2+; Maltose; ocdca; HYXN; L-Tyrosine; Uracil; Palmitate; Acetoacetate; Choline; Maltohexaose; Cd2+; Cbl; Myristic acid; L-Glutamate; PPi; Vitamin B12; Pb; L-Proline.

Boundary reactions, extracellular space, both ways: Co2+; Mg; Zn2+; Mn2+; Cl-; fe3; D-Glucose; NH3; Na+; Phosphate; Ca2+; K+; O2; H+; H2O; Cu2+; Sulfate.

Boundary reactions, cytosol, leaves the system: S-Adenosyl-4-methylthio-2-oxobutanoate; Biomass.